Pathway: Oxidative phosphorylation - Flavobacterium sp. SLB02
KEGG pathway flz00190
Organism: Flavobacterium sp. SLB02 (Prokaryotes > Bacteria > Bacteroidota > Flavobacterium)
Derived from the reference map by orthology, which does not show that the pathway is active here.
Only part of this genome's gene assignments is listed here.
Class: Metabolism > Energy metabolism

Reactions:
* Succinate + Quinone => Fumarate + Hydroquinone. Quinone + Succinate <=> Hydroquinone + Fumarate (R02164, EC 1.3.5.1). Catalysed by succinate dehydrogenase flavoprotein subunit: sdhA (GIY83_10580), sdhA (GIY83_21545).
* Ubiquinone + NADH + H+ => Ubiquinol + NAD+. Ubiquinone + NADH + H+ + 4 H+ <=> Ubiquinol + NAD+ + 4 H+ (R11945, EC 7.1.1.2). Catalysed by NADH-quinone oxidoreductase subunit A: GIY83_18780; NADH-quinone oxidoreductase subunit D: GIY83_18795; NADH-quinone oxidoreductase subunit E: nuoE (GIY83_18800); NADH-quinone oxidoreductase subunit F: nuoF (GIY83_18805); NADH-quinone oxidoreductase subunit H: nuoH (GIY83_18815); NADH-quinone oxidoreductase subunit J: GIY83_18825; NADH-quinone oxidoreductase subunit K: nuoK (GIY83_18830); NADH-quinone oxidoreductase subunit L: nuoL (GIY83_18835); NADH-quinone oxidoreductase subunit N: nuoN (GIY83_18845).

Other genes on the map:
* cydB (GIY83_01030): cytochrome bd ubiquinol oxidase subunit II [K00426; EC 7.1.1.7]
* ppk1 (GIY83_03330): polyphosphate kinase [K00937; EC 2.7.4.1]
* atpB (GIY83_19640): F-type H+-transporting ATPase subunit a [K02108]
* atpE (GIY83_19635): F-type H+-transporting ATPase subunit c [K02110]
* atpH (GIY83_19625): F-type H+-transporting ATPase subunit delta [K02113]
* atpG (GIY83_19615): F-type H+-transporting ATPase subunit gamma [K02115]
* cyoE (GIY83_16570): heme o synthase [K02257; EC 2.5.1.141]

Modules complete in this genome:
* NADH:quinone oxidoreductase, prokaryotes (M00144)
* F-type ATPase, prokaryotes and chloroplasts (M00157)
